merlinH99 (sysyboom/iCNG99): Nicotinate and nicotinamide metabolism
Organism: an organism or community that the file does not name
6 reactions and 1 gene.

1. Deamino-NAD+ + H2O => AMP + Nicotinate D-ribonucleotide (R03004), EC 3.6.1.22, 3.6.1.9
   H2O + Deamino-NAD+ => Nicotinate D-ribonucleotide + AMP  (system)
   Genes: XP_012046649

2. NAD+ + H2O => AMP + Nicotinamide D-ribonucleotide (R00103), EC 3.6.1.22, 3.6.1.9
   H2O + NAD+ => AMP + Nicotinamide D-ribonucleotide  (system)
   Genes: XP_012046649

3. N-Methylmyosmine + H2O <=> Pseudooxynicotine (R11176)
   H2O + N-Methylmyosmine <=> Pseudooxynicotine  (system)

4. 5-(N-Methyl-4,5-dihydro-1H-pyrrol-2-yl)pyridin-2-ol + H2O <=> 6-Hydroxypseudooxynicotine (R11049), EC 1.5.3.5, 1.5.3.6
   5-(N-Methyl-4,5-dihydro-1H-pyrrol-2-yl)pyridin-2-ol + H2O <=> 6-Hydroxypseudooxynicotine  (system)

5. 2 2,3,6-Trihydroxypyridine + 2 Oxygen <=> Blue pigment + 2 Hydrogen peroxide (R07948)
   2 2,3,6-Trihydroxypyridine + 2 Oxygen <=> Blue pigment + 2 Hydrogen peroxide  (system)

6. 2,6-Dihydroxypseudooxynicotine <=> 2,6-Dihydroxy-N-methylmyosmine + H2O (R07947)
   2,6-Dihydroxypseudooxynicotine <=> H2O + 2,6-Dihydroxy-N-methylmyosmine  (system)